Cardiolipin Biosynthesis CL(13:0/23:0/23:0/i-24:0) (PW272168)

Organism: Mus musculus
Category: Metabolic
Propagated by homology from PW197677

Description
Cardiolipin (CL) is an important component of the inner mitochondrial membrane where it constitutes about 20% of the total lipid composition. It is essential for the optimal function of numerous enzymes that are involved in mitochondrial energy metabolism (Wikipedia). Cardiolipin biosynthesis occurs mainly in the mitochondria, but there also exists an alternative synthesis route for CDP-diacylglycerol that takes place in the endoplasmic reticulum. This second route may supplement this pathway. All membrane-localized enzymes are coloured dark green in the image. First, dihydroxyacetone phosphate (or glycerone phosphate) from glycolysis is used by the cytosolic enzyme glycerol-3-phosphate dehydrogenase [NAD(+)] to synthesize sn-glycerol 3-phosphate. Second, the mitochondrial outer membrane enzyme glycerol-3-phosphate acyltransferase esterifies an acyl-group to the sn-1 position of sn-glycerol 3-phosphate to form 1-acyl-sn-glycerol 3-phosphate (lysophosphatidic acid or LPA). Third, the enzyme 1-acyl-sn-glycerol-3-phosphate acyltransferase converts LPA into phosphatidic acid (PA or 1,2-diacyl-sn-glycerol 3-phosphate) by esterifying an acyl-group to the sn-2 position of the glycerol backbone. PA is then transferred to the inner mitochondrial membrane to continue cardiolipin synthesis. Fourth, magnesium-dependent phosphatidate cytidylyltransferase catalyzes the conversion of PA into CDP-diacylglycerol. Fifth, CDP-diacylglycerol--glycerol-3-phosphate 3-phosphatidyltransferase synthesizes phosphatidylglycerophosphate (PGP). Sixth, phosphatidylglycerophosphatase and protein-tyrosine phosphatase dephosphorylates PGP to form phosphatidylglycerol (PG). Last, cardiolipin synthase catalyzes the synthesis of cardiolipin by transferring a phosphatidyl group from a second CDP-diacylglycerol to PG. It requires a divalent metal cation cofactor.